AGORA2 Acinetobacter baumannii Naval 18: Cell wall biosynthesis
Organism: Acinetobacter baumannii Naval 18
44 reactions and 20 genes.

1. Ethanolamine ammonia-lyase (ETHAAL), EC 4.3.1.7
   Ethanolamine → Acetaldehyde + Ammonium  (cytosol)
   Genes: Acinetobacter_baumannii_Naval_18__.RAST.CDS.2391 or Acinetobacter_baumannii_Naval_18__.RAST.CDS.2392

2. glucosamine-1-phosphate N-acetyltransferase (G1PACT), EC 2.3.1.157
   Acetyl-CoA + D-Glucosamine 1-phosphate → N-Acetyl-D-glucosamine 1-phosphate + Coenzyme A + proton  (cytosol)
   Genes: 903897.3.963_5_4.peg

3. glutamine synthetase (uaaAgld) (GLNSP1), EC 6.3.1.2
   ATP + Ammonium + Undecaprenyl-diphospho-N-acetylmuramoyl-(N-acetylglucosamine)-L-alanyl-D-glutamyl-L-lysyl-D-alanyl-D-alanine → ADP + proton + hydrogenphosphate + Undecaprenyl-diphospho-N-acetylmuramoyl-(N-acetylglucosamine)-L-alanyl-D-glutaminyl-L-lysyl-D-alanyl-D-alanine  (cytosol)
   Genes: Acinetobacter_baumannii_Naval_18__.RAST.CDS.2724

4. 3-hydroxybutyryl-CoA dehydrogenase (HBCD), EC 1.1.1.157
   3-hydroxyadipyl-CoA + Nicotinamide adenine dinucleotide → 2 proton + Nicotinamide adenine dinucleotide - reduced + 3-Oxoadipyl-CoA  (cytosol)

5. Hexadecanoyl(palmitoyl)-glycerol-3-phosphate O-acyltransferase (HDG3PACT)
   Glycerol 3-phosphate + fa6coa,Iso-C16:0 CoA Isohexadecanoyl-CoA ⇌ 1-hexadecanoyl-sn-glycerol 3-phosphate + Coenzyme A  (cytosol)
   Genes: Acinetobacter_baumannii_Naval_18__.RAST.CDS.1362

6. phosphoglucosamine mutase (PGAMT), EC 5.4.2.10
   D-Glucosamine 1-phosphate ⇌ D-Glucosamine 6-phosphate  (cytosol)
   Genes: 903897.3.1046_3.peg

7. Polyglycerol-phosphate alpha-glucosyltransferase (PGPGT)
   Prenol-45n teichoic acid + 45 UDPglucose ⇌ 45 proton + Prenol-45n teichoic acid-glucose substituted + 45 UDP  (cytosol)
   Genes: Acinetobacter_baumannii_Naval_18__.RAST.CDS.983 or Acinetobacter_baumannii_Naval_18__.RAST.CDS.1213

8. Stearoyl-glycerol-3-phosphate O-acyltransferase (SGAT)
   Glycerol 3-phosphate + Stearoyl-CoA (n-C18:0CoA) → 1-octadecanoyl-sn-glycerol 3-phosphate + Coenzyme A  (cytosol)
   Genes: Acinetobacter_baumannii_Naval_18__.RAST.CDS.1362

9. Tetradecanoyl-CoA(myristoyl)-glycerol-3-phosphate O-acyltransferase (TDG3PACT)
   Glycerol 3-phosphate + Tetradecanoyl-CoA (n-C14:0CoA) ⇌ 1-tetradecanoyl-sn-glycerol 3-phosphate + Coenzyme A  (cytosol)
   Genes: Acinetobacter_baumannii_Naval_18__.RAST.CDS.1362

10. DTDP-4-Dehydrorhamnose 3, 5-Epimerase (TDPDRE), EC 5.1.3.13
   dTDP-4-dehydro-6-deoxy-alpha-D-glucose(2-) → dTDP-4-dehydro-6-deoxy-L-mannose(2-)  (cytosol)

11. Myristoyl-lipoteichoic acid synthesis n=24 linked glucose substituted (TECA2S140)
   Myristoyllipoteichoic acid (n=24), linked, unsubstituted + 24 UDPglucose ⇌ 24 proton + Myristoyllipoteichoic acid (n=24), linked, glucose substituted + 24 UDP  (cytosol)
   Genes: Acinetobacter_baumannii_Naval_18__.RAST.CDS.983 or Acinetobacter_baumannii_Naval_18__.RAST.CDS.1213

12. Palmitoyl-lipoteichoic acid synthesis n=24 linked glucose substituted (TECA2S160)
   Palmitoyllipoteichoic acid (n=24), linked, unsubstituted + 24 UDPglucose ⇌ 24 proton + Palmitoyllipoteichoic acid (n=24), linked, glucose substituted + 24 UDP  (cytosol)
   Genes: Acinetobacter_baumannii_Naval_18__.RAST.CDS.983 or Acinetobacter_baumannii_Naval_18__.RAST.CDS.1213

13. Stearoyl-lipoteichoic acsd synthesis n=24 linked glucose substituted (TECA2S180)
   Stearoyllipoteichoic acid (n=24), linked, unsubstituted + 24 UDPglucose ⇌ 24 proton + Stearoyllipoteichoic acid (n=24), linked, glucose substituted + 24 UDP  (cytosol)
   Genes: Acinetobacter_baumannii_Naval_18__.RAST.CDS.983 or Acinetobacter_baumannii_Naval_18__.RAST.CDS.1213

14. Anteisopentadecanoyl-lipoteichoic acid synthesis n=24 linked glucose substituted (TECA2SAI15)
   Anteisopentadecanoyllipoteichoic acid (n=24), linked, unsubstituted + 24 UDPglucose ⇌ Anteisopentadecanoyllipoteichoic acid (n=24), linked, glucose substituted + 24 proton + 24 UDP  (cytosol)
   Genes: Acinetobacter_baumannii_Naval_18__.RAST.CDS.983 or Acinetobacter_baumannii_Naval_18__.RAST.CDS.1213

15. Anteisoheptadecanoyl-lipoteichoic acid synthesis n=24 linked glucose substituted (TECA2SAI17)
   Anteisoheptadecanoyllipoteichoic acid (n=24), linked, unsubstituted + 24 UDPglucose ⇌ Anteisoheptadecanoyllipoteichoic acid (n=24), linked, glucose substituted + 24 proton + 24 UDP  (cytosol)
   Genes: Acinetobacter_baumannii_Naval_18__.RAST.CDS.1213 or Acinetobacter_baumannii_Naval_18__.RAST.CDS.983

16. Isotetradecanoyl-lipoteichoic acid synthesis n=24 linked glucose substituted (TECA2SI14)
   Isotetradecanoyllipoteichoic acid (n=24), linked, unsubstituted + 24 UDPglucose ⇌ 24 proton + Isotetradecanoyllipoteichoic acid (n=24), linked, glucose substituted + 24 UDP  (cytosol)
   Genes: Acinetobacter_baumannii_Naval_18__.RAST.CDS.983 or Acinetobacter_baumannii_Naval_18__.RAST.CDS.1213

17. Isopentadecanoyl-lipoteichoic acid synthesis n=24 linked glucose substituted (TECA2SI15)
   Isopentadecanoyllipoteichoic acid (n=24), linked, unsubstituted + 24 UDPglucose ⇌ 24 proton + Isopentadecanoyllipoteichoic acid (n=24), linked, glucose substituted + 24 UDP  (cytosol)
   Genes: Acinetobacter_baumannii_Naval_18__.RAST.CDS.983 or Acinetobacter_baumannii_Naval_18__.RAST.CDS.1213

18. Isohexadecanoyl-lipoteichoic acid synthesis n=24 linked glucose substituted (TECA2SI16)
   Isohexadecanoyllipoteichoic acid (n=24), linked, unsubstituted + 24 UDPglucose ⇌ 24 proton + Isohexadecanoyllipoteichoic acid (n=24), linked, glucose substituted + 24 UDP  (cytosol)
   Genes: Acinetobacter_baumannii_Naval_18__.RAST.CDS.1213 or Acinetobacter_baumannii_Naval_18__.RAST.CDS.983

19. Isoheptadecanoyl-lipoteichoic acid synthesis n=24 linked glucose substituted (TECA2SI17)
   Isoheptadecanoyllipoteichoic acid (n=24), linked, unsubstituted + 24 UDPglucose ⇌ 24 proton + Isoheptadecanoyllipoteichoic acid (n=24), linked, glucose substituted + 24 UDP  (cytosol)
   Genes: Acinetobacter_baumannii_Naval_18__.RAST.CDS.983 or Acinetobacter_baumannii_Naval_18__.RAST.CDS.1213

20. myristoyl-lipoteichoic acid synthesis (n=24), linked, N-acetylglucosamine substituted (TECA5S140), EC 2.7.8.-
   Myristoyllipoteichoic acid (n=24), linked, unsubstituted + 24 UDP-N-acetyl-alpha-D-glucosamine(2-) ⇌ 24 proton + Myristoyllipoteichoic acid (n=24), linked, N-acetyl-D-glucosamine + 24 UDP  (cytosol)
   Genes: Acinetobacter_baumannii_Naval_18__.RAST.CDS.3271

21. palmitoyl-lipoteichoic acid synthesis (n=24), linked, N-acetylglucosamine substituted (TECA5S160), EC 2.7.8.-
   Palmitoyllipoteichoic acid (n=24), linked, unsubstituted + 24 UDP-N-acetyl-alpha-D-glucosamine(2-) ⇌ 24 proton + Palmitoyllipoteichoic acid (n=24), linked, N-acetyl-D-glucosamine + 24 UDP  (cytosol)
   Genes: Acinetobacter_baumannii_Naval_18__.RAST.CDS.3271

22. stearoyl-lipoteichoic acid synthesis (n=24), linked, N-acetylglucosamine substituted (TECA5S180), EC 2.7.8.-
   Stearoyllipoteichoic acid (n=24), linked, unsubstituted + 24 UDP-N-acetyl-alpha-D-glucosamine(2-) ⇌ 24 proton + Stearoyllipoteichoic acid (n=24), linked, N-acetyl-D-glucosamine + 24 UDP  (cytosol)
   Genes: Acinetobacter_baumannii_Naval_18__.RAST.CDS.3271

23. anteisopentadecanoyl-lipoteichoic acid synthesis (n=24), linked, N-acetylglucosamine substituted (TECA5SAI15), EC 2.7.8.-
   Anteisopentadecanoyllipoteichoic acid (n=24), linked, unsubstituted + 24 UDP-N-acetyl-alpha-D-glucosamine(2-) ⇌ Anteisopentadecanoyllipoteichoic acid (n=24), linked, N-acetyl-D-glucosamine + 24 proton + 24 UDP  (cytosol)
   Genes: Acinetobacter_baumannii_Naval_18__.RAST.CDS.3271

24. anteisoheptadecanoyl-lipoteichoic acid synthesis (n=24), linked, N-acetylglucosamine substituted (TECA5SAI17), EC 2.7.8.-
   Anteisoheptadecanoyllipoteichoic acid (n=24), linked, unsubstituted + 24 UDP-N-acetyl-alpha-D-glucosamine(2-) ⇌ Anteisoheptadecanoyllipoteichoic acid (n=24), linked, N-acetyl-D-glucosamine + 24 proton + 24 UDP  (cytosol)
   Genes: Acinetobacter_baumannii_Naval_18__.RAST.CDS.3271

25. isotetradecanoyl-lipoteichoic acid synthesis (n=24), linked, N-acetylglucosamine substituted (TECA5SI14), EC 2.7.8.-
   Isotetradecanoyllipoteichoic acid (n=24), linked, unsubstituted + 24 UDP-N-acetyl-alpha-D-glucosamine(2-) ⇌ 24 proton + Isotetradecanoyllipoteichoic acid (n=24), linked, N-acetyl-D-glucosamine + 24 UDP  (cytosol)
   Genes: Acinetobacter_baumannii_Naval_18__.RAST.CDS.3271

26. isopentadecanoyl-lipoteichoic acid synthesis (n=24), linked, N-acetylglucosamine substituted (TECA5SI15), EC 2.7.8.-
   Isopentadecanoyllipoteichoic acid (n=24), linked, unsubstituted + 24 UDP-N-acetyl-alpha-D-glucosamine(2-) ⇌ 24 proton + Isopentadecanoyllipoteichoic acid (n=24), linked, N-acetyl-D-glucosamine + 24 UDP  (cytosol)
   Genes: Acinetobacter_baumannii_Naval_18__.RAST.CDS.3271

27. isohexadecanoyl-lipoteichoic acid synthesis (n=24), linked, N-acetylglucosamine substituted (TECA5SI16), EC 2.7.8.-
   Isohexadecanoyllipoteichoic acid (n=24), linked, unsubstituted + 24 UDP-N-acetyl-alpha-D-glucosamine(2-) ⇌ 24 proton + Isohexadecanoyllipoteichoic acid (n=24), linked, N-acetyl-D-glucosamine + 24 UDP  (cytosol)
   Genes: Acinetobacter_baumannii_Naval_18__.RAST.CDS.3271

28. isoheptadecanoyl-lipoteichoic acid synthesis (n=24), linked, N-acetylglucosamine substituted (TECA5SI17), EC 2.7.8.-
   Isoheptadecanoyllipoteichoic acid (n=24), linked, unsubstituted + 24 UDP-N-acetyl-alpha-D-glucosamine(2-) ⇌ 24 proton + Isoheptadecanoyllipoteichoic acid (n=24), linked, N-acetyl-D-glucosamine + 24 UDP  (cytosol)
   Genes: Acinetobacter_baumannii_Naval_18__.RAST.CDS.3271

29. UDP-N-acetylenolpyruvoylglucosamine reductase (UAPGR), EC 1.1.1.158
   proton + Nicotinamide adenine dinucleotide phosphate - reduced + UDP-N-acetyl-3-O-(1-carboxyvinyl)-D-glucosamine → Nicotinamide adenine dinucleotide phosphate + UDP-N-acetylmuramate  (cytosol)
   Genes: Acinetobacter_baumannii_Naval_18__.RAST.CDS.2282

30. UDP-N-acetylmuramoyl-L-alanine synthetase (UAMAS), EC 6.3.2.8
   L-alanine + ATP + UDP-N-acetylmuramate → ADP + proton + hydrogenphosphate + UDP-N-acetylmuramoyl-L-alanine  (cytosol)
   Genes: Acinetobacter_baumannii_Naval_18__.RAST.CDS.1617

31. UDP-N-acetylmuramoyl-L-alanyl-D-glutamate synthetase (UAMAGS), EC 6.3.2.9
   ATP + D-Glutamate + UDP-N-acetylmuramoyl-L-alanine → ADP + proton + hydrogenphosphate + UDP-N-acetylmuramoyl-L-alanyl-D-glutamate  (cytosol)
   Genes: Acinetobacter_baumannii_Naval_18__.RAST.CDS.3464

32. UDP-N-acetylmuramoyl-L-alanyl-D-glutamyl-meso-2,6-diaminopimelate synthetase (UAAGDS), EC 6.3.2.13
   meso-2,6-Diaminoheptanedioate + ATP + UDP-N-acetylmuramoyl-L-alanyl-D-glutamate → ADP + proton + hydrogenphosphate + UDP-N-acetylmuramoyl-L-alanyl-D-gamma-glutamyl-meso-2,6-diaminopimelate  (cytosol)
   Genes: Acinetobacter_baumannii_Naval_18__.RAST.CDS.1481

33. UDP-N-acetylmuramoyl-L-alanyl-D-glutamyl-meso-2,6-diaminopimeloyl-D-alanyl-D-alanine synthetase (UGMDDS), EC 6.3.2.15
   D-Alanyl-D-alanine + ATP + UDP-N-acetylmuramoyl-L-alanyl-D-gamma-glutamyl-meso-2,6-diaminopimelate → ADP + proton + hydrogenphosphate + UDP-N-acetylmuramoyl-L-alanyl-D-glutamyl-meso-2,6-diaminopimeloyl-D-alanyl-D-alanine  (cytosol)

34. phospho-N-acetylmuramoyl-pentapeptide-transferase (meso-2,6-diaminopimelate) (PAPPT3), EC 2.7.8.13
   Undecaprenyl phosphate + UDP-N-acetylmuramoyl-L-alanyl-D-glutamyl-meso-2,6-diaminopimeloyl-D-alanyl-D-alanine → Undecaprenyl-diphospho-N-acetylmuramoyl-L-alanyl-D-glutamyl-meso-2,6-diaminopimeloyl-D-alanyl-D-alanine + UMP  (cytosol)
   Genes: Acinetobacter_baumannii_Naval_18__.RAST.CDS.1479

35. UDP-N-acetylglucosamine-N-acetylmuramyl-(pentapeptide)pyrophosphoryl-undecaprenol N-acetylglucosamine transferase (UAGPT3), EC 2.4.1.227
   UDP-N-acetyl-alpha-D-glucosamine(2-) + Undecaprenyl-diphospho-N-acetylmuramoyl-L-alanyl-D-glutamyl-meso-2,6-diaminopimeloyl-D-alanyl-D-alanine → proton + Undecaprenyl-diphospho-N-acetylmuramoyl-(N-acetylglucosamine)-L-ala-D-glu-meso-2,6-diaminopimeloyl-D-ala-D-ala + UDP  (cytosol)
   Genes: Acinetobacter_baumannii_Naval_18__.RAST.CDS.1618

36. glutamine synthetase (uaagmda) (GLNSP3), EC 6.3.1.2
   ATP + Ammonium + Undecaprenyl-diphospho-N-acetylmuramoyl-(N-acetylglucosamine)-L-ala-D-glu-meso-2,6-diaminopimeloyl-D-ala-D-ala → ADP + proton + hydrogenphosphate + Undecaprenyl-diphospho-N-acetylmuramoyl-(N-acetylglucosamine)-L-alanyl-D-glutaminyl-meso-2,6-diaminopimeloyl-D-alanyl-D-alanine  (cytosol)
   Genes: Acinetobacter_baumannii_Naval_18__.RAST.CDS.2724

37. Peptidoglycan subunit synthesis (PEPGLY)
   Peptidoglycan polymer (n-1 subunits) + proton + Undecaprenyl-diphospho-N-acetylmuramoyl-(N-acetylglucosamine)-L-ala-D-glu-meso-2,6-diaminopimeloyl-D-ala-D-ala → Peptidoglycan polymer (n subunits) + Carbon dioxide + Undecaprenyl diphosphate  (cytosol)
   Genes: Acinetobacter_baumannii_Naval_18__.RAST.CDS.1476 or Acinetobacter_baumannii_Naval_18__.RAST.CDS.2603

38. undecaprenyl-diphosphatase (UDCPDP), EC 3.6.1.27
   Water + Undecaprenyl diphosphate → proton + hydrogenphosphate + Undecaprenyl phosphate  (cytosol)
   Genes: Acinetobacter_baumannii_Naval_18__.RAST.CDS.1070

39. UDP-N-acetylglucosamine:undecaprenylphosphate N-acetylglucosamine -1-phosphate transferase (ACGAMT), EC 2.7.8.33
   UDP-N-acetyl-alpha-D-glucosamine(2-) + Undecaprenyl phosphate → UMP + Undecaprenyl diphospho N-acetyl-glucosamine  (cytosol)
   Genes: Acinetobacter_baumannii_Naval_18__.RAST.CDS.3271

40. phospho-N-acetylmuramoyl-pentapeptide-transferase (gamma-glutamate) (PAPPT2), EC 2.7.8.13
   UDP-N-acetylmuramoyl-L-alanyl-gamma-D-glutamyl-L-lysyl-D-alanyl-D-alanine + Undecaprenyl phosphate → Undecaprenyl-diphospho-N-acetylmuramoyl-L-alanyl-gamma-D-glutamyl-L-lysyl-D-alanyl-D-alanine + UMP  (cytosol)
   Genes: Acinetobacter_baumannii_Naval_18__.RAST.CDS.1479

41. UDP-N-acetylglucosamine-N-acetylmuramyl-(pentapeptide)pyrophosphoryl-undecaprenol N-acetylglucosamine transferase (UAGPT2), EC 2.4.1.227
   Undecaprenyl-diphospho-N-acetylmuramoyl-L-alanyl-gamma-D-glutamyl-L-lysyl-D-alanyl-D-alanine + UDP-N-acetyl-alpha-D-glucosamine(2-) → proton + Undecaprenyl-diphospho-N-acetylmuramoyl-(N-acetylglucosamine)-L-alanyl-gamma-D-glutamyl-L-lysyl-D-alanyl-D-alanine + UDP  (cytosol)
   Genes: Acinetobacter_baumannii_Naval_18__.RAST.CDS.1618

42. glutamine synthetase (uaaGgla) (GLNSP2), EC 6.3.1.2
   ATP + Ammonium + Undecaprenyl-diphospho-N-acetylmuramoyl-(N-acetylglucosamine)-L-alanyl-gamma-D-glutamyl-L-lysyl-D-alanyl-D-alanine → ADP + proton + hydrogenphosphate + Undecaprenyl-diphospho-N-acetylmuramoyl-(N-acetylglucosamine)-L-alanyl-D-isoglutaminyl-L-lysyl-D-alanyl-D-alanine  (cytosol)
   Genes: Acinetobacter_baumannii_Naval_18__.RAST.CDS.2724

43. Undecaprenyl diphosphate synthase (UDCPDPS), EC 2.5.1.31
   Farnesyl diphosphate + 8 Isopentenyl diphosphate → 8 Diphosphate + Undecaprenyl diphosphate  (cytosol)
   Genes: Acinetobacter_baumannii_Naval_18__.RAST.CDS.2167

44. URFGTT, EC 2.1.1.-
   2-Octaprenyl-6-methoxy-1,4-benzoquinone + S-Adenosyl-L-methionine → 2-Octaprenyl-3-methyl-6-methoxy-1,4-benzoquinone + S-Adenosyl-L-homocysteine + proton  (cytosol)
   Genes: 903897.3.640_13.peg

Genes: Acinetobacter_baumannii_Naval_18__.RAST.CDS.3271, Acinetobacter_baumannii_Naval_18__.RAST.CDS.2391, Acinetobacter_baumannii_Naval_18__.RAST.CDS.2392, 903897.3.963_5_4.peg, Acinetobacter_baumannii_Naval_18__.RAST.CDS.2724, Acinetobacter_baumannii_Naval_18__.RAST.CDS.1362, Acinetobacter_baumannii_Naval_18__.RAST.CDS.1479, Acinetobacter_baumannii_Naval_18__.RAST.CDS.1476, Acinetobacter_baumannii_Naval_18__.RAST.CDS.2603, 903897.3.1046_3.peg, Acinetobacter_baumannii_Naval_18__.RAST.CDS.983, Acinetobacter_baumannii_Naval_18__.RAST.CDS.1213, Acinetobacter_baumannii_Naval_18__.RAST.CDS.1481, Acinetobacter_baumannii_Naval_18__.RAST.CDS.1618, Acinetobacter_baumannii_Naval_18__.RAST.CDS.3464, Acinetobacter_baumannii_Naval_18__.RAST.CDS.1617, Acinetobacter_baumannii_Naval_18__.RAST.CDS.2282, Acinetobacter_baumannii_Naval_18__.RAST.CDS.1070, Acinetobacter_baumannii_Naval_18__.RAST.CDS.2167, 903897.3.640_13.peg